Transport, Inner Membrane in Escherichia coli str. K-12 substr. MG1655 (part 2 of 2)
Subsystem of modelBMS (matthiaskoenig/cyfluxviz-toolbox), a genome-scale metabolic model of Escherichia coli str. K-12 substr. MG1655. It holds 306 reactions and 232 genes.

161. L-histidine reversible transport via proton symport (periplasm) (HISt2rpp)
   H+ [periplasm] + L-Histidine [periplasm] <-> H+ [cytoplasm] + L-Histidine [cytoplasm]
   Genes: aroP [b0112]

162. L-homoserineserine efflux via proton symport (HOMt2pp)
   H+ [periplasm] + L-Homoserine [cytoplasm] -> H+ [cytoplasm] + L-Homoserine [periplasm]
   Genes: (rhtA [b0813]) or (rhtB [b3824])

163. 3-(3-hydroxyphenyl)propionate transport via proton symport, reversible (periplasm) (HPPPNt2rpp)
   H+ [periplasm] + 3-(3-hydroxy-phenyl)propionate [periplasm] <-> H+ [cytoplasm] + 3-(3-hydroxy-phenyl)propionate [cytoplasm]
   Genes: mhpT [b0353]

164. Hypoxanthine transport (periplasm) (HYXNtpp)
   Hypoxanthine [periplasm] <-> Hypoxanthine [cytoplasm]

165. L-idonate transport via proton symport, reversible (periplasm) (IDONt2rpp), EC 3.6.3
   H+ [periplasm] + L-Idonate [periplasm] <-> H+ [cytoplasm] + L-Idonate [cytoplasm]
   Genes: idnT [b4265]

166. L-isoleucine transport via ABC system (periplasm) (ILEabcpp)
   ATP [cytoplasm] + H2O [cytoplasm] + L-Isoleucine [periplasm] -> ADP [cytoplasm] + H+ [cytoplasm] + Phosphate [cytoplasm] + L-Isoleucine [cytoplasm]
   Genes: (livG [b3455]) and (livF [b3454]) and (livH [b3457]) and (livJ [b3460]) and (livM [b3456])

167. L-isoleucine reversible transport via proton symport (periplasm) (ILEt2rpp)
   H+ [periplasm] + L-Isoleucine [periplasm] <-> H+ [cytoplasm] + L-Isoleucine [cytoplasm]
   Genes: brnQ [b0401]

168. Na+/myo-inositol symporter (periplasm) (INOSTt4pp)
   Sodium [periplasm] + myo-Inositol [periplasm] -> Sodium [cytoplasm] + myo-Inositol [cytoplasm]
   Genes: yidK [b3679]

169. inosine transport in via proton symport (periplasm) (INSt2pp)
   H+ [periplasm] + Inosine [periplasm] -> H+ [cytoplasm] + Inosine [cytoplasm]
   Genes: nupG [b2964]

170. inosine transport in via proton symport, reversible (periplasm) (INSt2rpp)
   H+ [periplasm] + Inosine [periplasm] <-> H+ [cytoplasm] + Inosine [cytoplasm]
   Genes: xapB [b2406]

171. isethionate transport via ABC system (periplasm) (ISETACabcpp)
   ATP [cytoplasm] + H2O [cytoplasm] + Isethionic acid [periplasm] -> ADP [cytoplasm] + H+ [cytoplasm] + Phosphate [cytoplasm] + Isethionic acid [cytoplasm]
   Genes: (tauC [b0367]) and (tauA [b0365]) and (tauB [b0366]) or (ssuB [b0933]) and (ssuC [b0934]) and (ssuA [b0936])

172. KDO(2)-lipid IV A transport via ABC system (periplasm) (K2L4Aabcpp)
   ATP [cytoplasm] + H2O [cytoplasm] + KDO(2)-lipid IV(A) [cytoplasm] -> ADP [cytoplasm] + H+ [cytoplasm] + Phosphate [cytoplasm] + KDO(2)-lipid IV(A) [periplasm]
   Genes: msbA [b0914]

173. L-leucine transport via ABC system (periplasm) (LEUabcpp)
   ATP [cytoplasm] + H2O [cytoplasm] + L-Leucine [periplasm] -> ADP [cytoplasm] + H+ [cytoplasm] + Phosphate [cytoplasm] + L-Leucine [cytoplasm]
   Genes: (livG [b3455]) and (livF [b3454]) and (livH [b3457]) and (livJ [b3460]) and (livM [b3456]) or (livG [b3455]) and (livF [b3454]) and (livH [b3457]) and (livK [b3458]) and (livM [b3456])

174. L-leucine reversible transport via proton symport (periplasm) (LEUt2rpp)
   H+ [periplasm] + L-Leucine [periplasm] <-> H+ [cytoplasm] + L-Leucine [cytoplasm]
   Genes: brnQ [b0401]

175. L-Lyxose transport via proton symport (periplasm) (LYXt2pp)
   H+ [periplasm] + L-Lyxose [periplasm] -> H+ [cytoplasm] + L-Lyxose [cytoplasm]
   Genes: rhaT [b3907]

176. L-lactate reversible transport via proton symport (periplasm) (L_LACt2rpp)
   H+ [periplasm] + L-Lactate [periplasm] <-> H+ [cytoplasm] + L-Lactate [cytoplasm]
   Genes: (lldP [b3603]) or (glcA [b2975])

177. D-Malate transport via proton symport (2 H) (periplasm) (MALDt2_2pp)
   2 H+ [periplasm] + D-Malate [periplasm] -> 2 H+ [cytoplasm] + D-Malate [cytoplasm]
   Genes: dctA [b3528]

178. maltohexaose transport via ABC system (periplasm) (MALTHXabcpp)
   ATP [cytoplasm] + H2O [cytoplasm] + Maltohexaose [periplasm] -> ADP [cytoplasm] + H+ [cytoplasm] + Phosphate [cytoplasm] + Maltohexaose [cytoplasm]
   Genes: (malK [b4035]) and (malG [b4032]) and (malF [b4033]) and (malE [b4034])

179. maltopentaose transport via ABC system (periplasm) (MALTPTabcpp)
   ATP [cytoplasm] + H2O [cytoplasm] + Maltopentaose [periplasm] -> ADP [cytoplasm] + H+ [cytoplasm] + Phosphate [cytoplasm] + Maltopentaose [cytoplasm]
   Genes: (malG [b4032]) and (malK [b4035]) and (malF [b4033]) and (malE [b4034])

180. Maltotriose transport via ABC system (periplasm) (MALTTRabcpp), EC 3.6.3
   ATP [cytoplasm] + H2O [cytoplasm] + Maltotriose [periplasm] -> ADP [cytoplasm] + H+ [cytoplasm] + Phosphate [cytoplasm] + Maltotriose [cytoplasm]
   Genes: (malG [b4032]) and (malK [b4035]) and (malF [b4033]) and (malE [b4034])

181. maltotetraose transport via ABC system (periplasm) (MALTTTRabcpp), EC 3.6.3
   ATP [cytoplasm] + H2O [cytoplasm] + Maltotetraose [periplasm] -> ADP [cytoplasm] + H+ [cytoplasm] + Phosphate [cytoplasm] + Maltotetraose [cytoplasm]
   Genes: (malK [b4035]) and (malG [b4032]) and (malF [b4033]) and (malE [b4034])

182. maltose transport via ABC system (periplasm) (MALTabcpp), EC 3.6.3.19
   ATP [cytoplasm] + H2O [cytoplasm] + Maltose [periplasm] -> ADP [cytoplasm] + H+ [cytoplasm] + Phosphate [cytoplasm] + Maltose [cytoplasm]
   Genes: (malG [b4032]) and (malK [b4035]) and (malF [b4033]) and (malE [b4034])

183. maltose transport via PEP:Pyr PTS (periplasm) (MALTptspp)
   Phosphoenolpyruvate [cytoplasm] + Maltose [periplasm] -> Pyruvate [cytoplasm] + Maltose 6'-phosphate [cytoplasm]
   Genes: (ptsH [b2415]) and (malX [b1621]) and (crr [b2417]) and (ptsI [b2416])

184. Malate transport via proton symport (2 H) (periplasm) (MALt2_2pp)
   2 H+ [periplasm] + L-Malate [periplasm] -> 2 H+ [cytoplasm] + L-Malate [cytoplasm]
   Genes: dctA [b3528]

185. Malate transport via proton symport (3 H) (periplasm) (MALt2_3pp)
   3 H+ [periplasm] + L-Malate [periplasm] -> 3 H+ [cytoplasm] + L-Malate [cytoplasm]
   Genes: (dcuB [b4123]) or (dcuA [b4138])

186. Mannose-6-phosphate transport via phosphate antiport (periplasm) (MAN6Pt6_2pp)
   2 Phosphate [cytoplasm] + D-Mannose 6-phosphate [periplasm] -> 2 Phosphate [periplasm] + D-Mannose 6-phosphate [cytoplasm]
   Genes: uhpT [b3666]

187. 2-O-alpha-mannosyl-D-glycerate transport via PEP:Pyr PTS (periplasm) (MANGLYCptspp)
   Phosphoenolpyruvate [cytoplasm] + 2(alpha-D-Mannosyl)-D-glycerate [periplasm] -> Pyruvate [cytoplasm] + 2(alpha-D-Mannosyl-6-phosphate)-D-glycerate [cytoplasm]
   Genes: (ptsH [b2415]) and (ptsI [b2416]) and (mngA [b0731])

188. D-mannose transport via PEP:Pyr PTS (periplasm) (MANptspp)
   Phosphoenolpyruvate [cytoplasm] + D-Mannose [periplasm] -> Pyruvate [cytoplasm] + D-Mannose 6-phosphate [cytoplasm]
   Genes: (ptsH [b2415]) and (ptsI [b2416]) and (manY [b1818]) and (manX [b1817]) and (manZ [b1819])

189. D-methionine transport via ABC system (periplasm) (METDabcpp)
   ATP [cytoplasm] + H2O [cytoplasm] + D-Methionine [periplasm] -> ADP [cytoplasm] + H+ [cytoplasm] + Phosphate [cytoplasm] + D-Methionine [cytoplasm]
   Genes: (metQ [b0197]) and (metN [b0199]) and (metI [b0198])

190. L-methionine S-oxide transport via ABC system (periplasm) (METSOX1abcpp)
   ATP [cytoplasm] + H2O [cytoplasm] + L-Methionine Sulfoxide [periplasm] -> ADP [cytoplasm] + H+ [cytoplasm] + Phosphate [cytoplasm] + L-Methionine Sulfoxide [cytoplasm]

191. L-methionine R-oxide transport via ABC system (periplasm) (METSOX2abcpp)
   ATP [cytoplasm] + H2O [cytoplasm] + L-methionine-R-sulfoxide [periplasm] -> ADP [cytoplasm] + H+ [cytoplasm] + Phosphate [cytoplasm] + L-methionine-R-sulfoxide [cytoplasm]

192. L-methionine transport via ABC system (periplasm) (METabcpp)
   ATP [cytoplasm] + H2O [cytoplasm] + L-Methionine [periplasm] -> ADP [cytoplasm] + H+ [cytoplasm] + Phosphate [cytoplasm] + L-Methionine [cytoplasm]
   Genes: (metQ [b0197]) and (metN [b0199]) and (metI [b0198])

193. S-methylmethionine permease (periplasm) (MMETt2pp)
   H+ [periplasm] + S-Methyl-L-methionine [periplasm] -> H+ [cytoplasm] + S-Methyl-L-methionine [cytoplasm]
   Genes: mmuP [b0260]

194. mannitol transport via PEP:Pyr PTS (periplasm) (MNLptspp)
   Phosphoenolpyruvate [cytoplasm] + D-Mannitol [periplasm] -> Pyruvate [cytoplasm] + D-Mannitol 1-phosphate [cytoplasm]
   Genes: (ptsH [b2415]) and (ptsI [b2416]) and (mtlA [b3599])

195. manganese (Mn+2) transport in via proton symport (periplasm) (MNt2pp)
   H+ [periplasm] + Mn2+ [periplasm] -> H+ [cytoplasm] + Mn2+ [cytoplasm]
   Genes: mntH [b2392]

196. methanesulfonate transport via ABC system (periplasm) (MSO3abcpp)
   ATP [cytoplasm] + H2O [cytoplasm] + methanesulfonate [periplasm] -> ADP [cytoplasm] + H+ [cytoplasm] + Phosphate [cytoplasm] + methanesulfonate [cytoplasm]
   Genes: (ssuB [b0933]) and (ssuC [b0934]) and (ssuA [b0936])

197. Nicotinic acid uptake (periplasm) (NACtpp)
   Nicotinate [periplasm] -> Nicotinate [cytoplasm]

198. NMN permease (periplasm) (NMNPtpp)
   NMN [periplasm] -> NMN [cytoplasm]
   Genes: pnuC [b0751]

199. NMN transport via NMN glycohydrolase (periplasm) (NMNt7pp), EC 3.2.2.14
   H2O [cytoplasm] + NMN [periplasm] -> H+ [cytoplasm] + alpha-D-Ribose 5-phosphate [cytoplasm] + Nicotinamide [cytoplasm]

200. Orotate transport via proton symport (2 H) (periplasm) (OROTt2_2pp)
   2 H+ [periplasm] + Orotate [periplasm] -> 2 H+ [cytoplasm] + Orotate [cytoplasm]
   Genes: dctA [b3528]

201. phosphatidate transport via ABC system (n-C12:0, periplasm) (PA120abcpp)
   ATP [cytoplasm] + H2O [cytoplasm] + 1,2-didodecanoyl-sn-glycerol 3-phosphate [cytoplasm] -> ADP [cytoplasm] + H+ [cytoplasm] + Phosphate [cytoplasm] + 1,2-didodecanoyl-sn-glycerol 3-phosphate [periplasm]
   Genes: msbA [b0914]

202. phosphatidate transport via ABC system (n-C14:0, periplasm) (PA140abcpp)
   ATP [cytoplasm] + H2O [cytoplasm] + 1,2-ditetradecanoyl-sn-glycerol 3-phosphate [cytoplasm] -> ADP [cytoplasm] + H+ [cytoplasm] + Phosphate [cytoplasm] + 1,2-ditetradecanoyl-sn-glycerol 3-phosphate [periplasm]
   Genes: msbA [b0914]

203. phosphatidate transport via ABC system (n-C14:1, periplasm) (PA141abcpp)
   ATP [cytoplasm] + H2O [cytoplasm] + 1,2-ditetradec-7-enoyl-sn-glycerol 3-phosphate [cytoplasm] -> ADP [cytoplasm] + H+ [cytoplasm] + Phosphate [cytoplasm] + 1,2-ditetradec-7-enoyl-sn-glycerol 3-phosphate [periplasm]
   Genes: msbA [b0914]

204. phosphatidate transport via ABC system (n-C16:0, periplasm) (PA160abcpp)
   ATP [cytoplasm] + H2O [cytoplasm] + 1,2-dihexadecanoyl-sn-glycerol 3-phosphate [cytoplasm] -> ADP [cytoplasm] + H+ [cytoplasm] + Phosphate [cytoplasm] + 1,2-dihexadecanoyl-sn-glycerol 3-phosphate [periplasm]
   Genes: msbA [b0914]

205. phosphatidate transport via ABC system (n-C16:1, periplasm) (PA161abcpp)
   ATP [cytoplasm] + H2O [cytoplasm] + 1,2-dihexadec-9-enoyl-sn-glycerol 3-phosphate [cytoplasm] -> ADP [cytoplasm] + H+ [cytoplasm] + Phosphate [cytoplasm] + 1,2-dihexadec-9-enoyl-sn-glycerol 3-phosphate [periplasm]
   Genes: msbA [b0914]

206. phosphatidate transport via ABC system (n-C18:0, periplasm) (PA180abcpp)
   ATP [cytoplasm] + H2O [cytoplasm] + 1,2-dioctadecanoyl-sn-glycerol 3-phosphate [cytoplasm] -> ADP [cytoplasm] + H+ [cytoplasm] + Phosphate [cytoplasm] + 1,2-dioctadecanoyl-sn-glycerol 3-phosphate [periplasm]
   Genes: msbA [b0914]

207. phosphatidate transport via ABC system (n-C18:1, periplasm) (PA181abcpp)
   ATP [cytoplasm] + H2O [cytoplasm] + 1,2-dioctadec-11-enoyl-sn-glycerol 3-phosphate [cytoplasm] -> ADP [cytoplasm] + H+ [cytoplasm] + Phosphate [cytoplasm] + 1,2-dioctadec-11-enoyl-sn-glycerol 3-phosphate [periplasm]
   Genes: msbA [b0914]

208. phenylacetaldehyde reversible transport via proton symport (periplasm) (PACALDt2rpp)
   H+ [periplasm] + Phenylacetaldehyde [periplasm] <-> H+ [cytoplasm] + Phenylacetaldehyde [cytoplasm]

209. phosphatidylethanolamine transport via ABC system (n-C12:0, periplasm) (PE120abcpp)
   ATP [cytoplasm] + H2O [cytoplasm] + phosphatidylethanolamine (didodecanoyl, n-C12:0) [cytoplasm] -> ADP [cytoplasm] + H+ [cytoplasm] + Phosphate [cytoplasm] + phosphatidylethanolamine (didodecanoyl, n-C12:0) [periplasm]
   Genes: msbA [b0914]

210. phosphatidylethanolamine transport via ABC system (n-C14:0, periplasm) (PE140abcpp)
   ATP [cytoplasm] + H2O [cytoplasm] + phosphatidylethanolamine (ditetradecanoyl, n-C14:0) [cytoplasm] -> ADP [cytoplasm] + H+ [cytoplasm] + Phosphate [cytoplasm] + phosphatidylethanolamine (ditetradecanoyl, n-C14:0) [periplasm]
   Genes: msbA [b0914]

211. phosphatidylethanolamine transport via ABC system (n-C14:1, periplasm) (PE141abcpp)
   ATP [cytoplasm] + H2O [cytoplasm] + phosphatidylethanolamine (ditetradec-7-enoyl, n-C14:1) [cytoplasm] -> ADP [cytoplasm] + H+ [cytoplasm] + Phosphate [cytoplasm] + phosphatidylethanolamine (ditetradec-7-enoyl, n-C14:1) [periplasm]
   Genes: msbA [b0914]

212. phosphatidylethanolamine transport via ABC system (n-C16:0, periplasm) (PE160abcpp)
   ATP [cytoplasm] + H2O [cytoplasm] + phosphatidylethanolamine (dihexadecanoyl, n-C16:0) [cytoplasm] -> ADP [cytoplasm] + H+ [cytoplasm] + Phosphate [cytoplasm] + phosphatidylethanolamine (dihexadecanoyl, n-C16:0) [periplasm]
   Genes: msbA [b0914]

213. phosphatidylethanolamine transport via ABC system (n-C16:1, periplasm) (PE161abcpp)
   ATP [cytoplasm] + H2O [cytoplasm] + phosphatidylethanolamine (dihexadec-9enoyl, n-C16:1) [cytoplasm] -> ADP [cytoplasm] + H+ [cytoplasm] + Phosphate [cytoplasm] + phosphatidylethanolamine (dihexadec-9enoyl, n-C16:1) [periplasm]
   Genes: msbA [b0914]

214. phosphatidylethanolamine transport via ABC system (n-C18:0, periplasm) (PE180abcpp)
   ATP [cytoplasm] + H2O [cytoplasm] + phosphatidylethanolamine (dioctadecanoyl, n-C18:0) [cytoplasm] -> ADP [cytoplasm] + H+ [cytoplasm] + Phosphate [cytoplasm] + phosphatidylethanolamine (dioctadecanoyl, n-C18:0) [periplasm]
   Genes: msbA [b0914]

215. phosphatidylethanolamine transport via ABC system (n-C18:1, periplasm) (PE181abcpp)
   ATP [cytoplasm] + H2O [cytoplasm] + phosphatidylethanolamine (dioctadec-11-enoyl, n-C18:1) [cytoplasm] -> ADP [cytoplasm] + H+ [cytoplasm] + Phosphate [cytoplasm] + phosphatidylethanolamine (dioctadec-11-enoyl, n-C18:1) [periplasm]
   Genes: msbA [b0914]

216. phosphatidylglycerol transport via ABC system (n-C12:0, periplasm) (PG120abcpp)
   ATP [cytoplasm] + H2O [cytoplasm] + Phosphatidylglycerol (didodecanoyl, n-C12:0) [cytoplasm] -> ADP [cytoplasm] + H+ [cytoplasm] + Phosphate [cytoplasm] + Phosphatidylglycerol (didodecanoyl, n-C12:0) [periplasm]
   Genes: msbA [b0914]

217. phosphatidylglycerol transport via ABC system (n-C14:0, periplasm) (PG140abcpp)
   ATP [cytoplasm] + H2O [cytoplasm] + Phosphatidylglycerol (ditetradecanoyl, n-C14:0) [cytoplasm] -> ADP [cytoplasm] + H+ [cytoplasm] + Phosphate [cytoplasm] + Phosphatidylglycerol (ditetradecanoyl, n-C14:0) [periplasm]
   Genes: msbA [b0914]

218. phosphatidylglycerol transport via ABC system (n-C14:1, periplasm) (PG141abcpp)
   ATP [cytoplasm] + H2O [cytoplasm] + Phosphatidylglycerol (ditetradec-7-enoyl, n-C14:1) [cytoplasm] -> ADP [cytoplasm] + H+ [cytoplasm] + Phosphate [cytoplasm] + Phosphatidylglycerol (ditetradec-7-enoyl, n-C14:1) [periplasm]
   Genes: msbA [b0914]

219. phosphatidylglycerol transport via ABC system (n-C16:0, periplasm) (PG160abcpp)
   ATP [cytoplasm] + H2O [cytoplasm] + Phosphatidylglycerol (dihexadecanoyl, n-C16:0) [cytoplasm] -> ADP [cytoplasm] + H+ [cytoplasm] + Phosphate [cytoplasm] + Phosphatidylglycerol (dihexadecanoyl, n-C16:0) [periplasm]
   Genes: msbA [b0914]

220. phosphatidylglycerol transport via ABC system (n-C16:1, periplasm) (PG161abcpp)
   ATP [cytoplasm] + H2O [cytoplasm] + Phosphatidylglycerol (dihexadec-9-enoyl, n-C16:1) [cytoplasm] -> ADP [cytoplasm] + H+ [cytoplasm] + Phosphate [cytoplasm] + Phosphatidylglycerol (dihexadec-9-enoyl, n-C16:1) [periplasm]
   Genes: msbA [b0914]

221. phosphatidylglycerol transport via ABC system (n-C18:0, periplasm) (PG180abcpp)
   ATP [cytoplasm] + H2O [cytoplasm] + Phosphatidylglycerol (dioctadecanoyl, n-C18:0) [cytoplasm] -> ADP [cytoplasm] + H+ [cytoplasm] + Phosphate [cytoplasm] + Phosphatidylglycerol (dioctadecanoyl, n-C18:0) [periplasm]
   Genes: msbA [b0914]

222. phosphatidylglycerol transport via ABC system (n-C18:1, periplasm) (PG181abcpp)
   ATP [cytoplasm] + H2O [cytoplasm] + Phosphatidylglycerol (dioctadec-11-enoyl, n-C18:1) [cytoplasm] -> ADP [cytoplasm] + H+ [cytoplasm] + Phosphate [cytoplasm] + Phosphatidylglycerol (dioctadec-11-enoyl, n-C18:1) [periplasm]
   Genes: msbA [b0914]

223. phosphatidylglycerophosphate transport via ABC system (n-C12:0, periplasm) (PGP120abcpp)
   ATP [cytoplasm] + H2O [cytoplasm] + Phosphatidylglycerophosphate (didodecanoyl, n-C12:0) [cytoplasm] -> ADP [cytoplasm] + H+ [cytoplasm] + Phosphate [cytoplasm] + Phosphatidylglycerophosphate (didodecanoyl, n-C12:0) [periplasm]
   Genes: msbA [b0914]

224. phosphatidylglycerophosphate transport via ABC system (n-C14:0, periplasm) (PGP140abcpp)
   ATP [cytoplasm] + H2O [cytoplasm] + Phosphatidylglycerophosphate (ditetradecanoyl, n-C14:0) [cytoplasm] -> ADP [cytoplasm] + H+ [cytoplasm] + Phosphate [cytoplasm] + Phosphatidylglycerophosphate (ditetradecanoyl, n-C14:0) [periplasm]
   Genes: msbA [b0914]

225. phosphatidylglycerophosphate transport via ABC system (n-C14:1, periplasm) (PGP141abcpp)
   ATP [cytoplasm] + H2O [cytoplasm] + Phosphatidylglycerophosphate (ditetradec-7-enoyl, n-C14:1) [cytoplasm] -> ADP [cytoplasm] + H+ [cytoplasm] + Phosphate [cytoplasm] + Phosphatidylglycerophosphate (ditetradec-7-enoyl, n-C14:1) [periplasm]
   Genes: msbA [b0914]

226. phosphatidylglycerophosphate transport via ABC system (n-C16:0, periplasm) (PGP160abcpp)
   ATP [cytoplasm] + H2O [cytoplasm] + Phosphatidylglycerophosphate (dihexadecanoyl, n-C16:0) [cytoplasm] -> ADP [cytoplasm] + H+ [cytoplasm] + Phosphate [cytoplasm] + Phosphatidylglycerophosphate (dihexadecanoyl, n-C16:0) [periplasm]
   Genes: msbA [b0914]

227. phosphatidylglycerophosphate transport via ABC system (n-C16:1, periplasm) (PGP161abcpp)
   ATP [cytoplasm] + H2O [cytoplasm] + Phosphatidylglycerophosphate (dihexadec-9-enoyl, n-C16:1) [cytoplasm] -> ADP [cytoplasm] + H+ [cytoplasm] + Phosphate [cytoplasm] + Phosphatidylglycerophosphate (dihexadec-9-enoyl, n-C16:1) [periplasm]
   Genes: msbA [b0914]

228. phosphatidylglycerophosphate transport via ABC system (n-C18:0, periplasm) (PGP180abcpp)
   ATP [cytoplasm] + H2O [cytoplasm] + Phosphatidylglycerophosphate (dioctadecanoyl, n-C18:0) [cytoplasm] -> ADP [cytoplasm] + H+ [cytoplasm] + Phosphate [cytoplasm] + Phosphatidylglycerophosphate (dioctadecanoyl, n-C18:0) [periplasm]
   Genes: msbA [b0914]

229. phosphatidylglycerophosphate transport via ABC system (n-C18:1, periplasm) (PGP181abcpp)
   ATP [cytoplasm] + H2O [cytoplasm] + Phosphatidylglycerophosphate (dioctadec-11-enoyl, n-C18:1) [cytoplasm] -> ADP [cytoplasm] + H+ [cytoplasm] + Phosphate [cytoplasm] + Phosphatidylglycerophosphate (dioctadec-11-enoyl, n-C18:1) [periplasm]
   Genes: msbA [b0914]

230. protoheme transport via ABC system (periplasm) (PHEMEabcpp), EC 3.6.3.41
   ATP [cytoplasm] + H2O [cytoplasm] + Protoheme [cytoplasm] -> ADP [cytoplasm] + H+ [cytoplasm] + Phosphate [cytoplasm] + Protoheme [periplasm]
   Genes: (ccmA [b2201]) and (ccmC [b2199]) and (ccmB [b2200])

231. L-phenylalanine reversible transport via proton symport (periplasm) (PHEt2rpp)
   H+ [periplasm] + L-Phenylalanine [periplasm] <-> H+ [cytoplasm] + L-Phenylalanine [cytoplasm]
   Genes: (pheP [b0576]) or (aroP [b0112])

232. Pantothenate sodium symporter (periplasm) (PNTOt4pp)
   Sodium [periplasm] + (R)-Pantothenate [periplasm] -> Sodium [cytoplasm] + (R)-Pantothenate [cytoplasm]
   Genes: panF [b3258]

233. propanal transport via channel (periplasm) (PPALtpp)
   Propanal [cytoplasm] <-> Propanal [periplasm]

234. Na+/Propionate symporter (periplasm) (PPAt4pp)
   Sodium [periplasm] + Propionate (n-C3:0) [periplasm] -> Propionate (n-C3:0) [cytoplasm] + Sodium [cytoplasm]
   Genes: putP [b1015]

235. 3-phenylpropionate transport via proton symport, reversible (periplasm) (PPPNt2rpp)
   H+ [periplasm] + Phenylpropanoate [periplasm] <-> H+ [cytoplasm] + Phenylpropanoate [cytoplasm]
   Genes: hcaT [b2536]

236. L-Prolinylglycine (Pro-Gly) transport via ABC system (periplasm) (PROGLYabcpp)
   ATP [cytoplasm] + H2O [cytoplasm] + L-Prolinylglycine [periplasm] -> ADP [cytoplasm] + H+ [cytoplasm] + Phosphate [cytoplasm] + L-Prolinylglycine [cytoplasm]
   Genes: (dppB [b3543]) and (dppF [b3540]) and (dppD [b3541]) and (dppC [b3542]) and (dppA [b3544])

237. L-proline transport via ABC system (periplasm) (PROabcpp)
   ATP [cytoplasm] + H2O [cytoplasm] + L-Proline [periplasm] -> ADP [cytoplasm] + H+ [cytoplasm] + Phosphate [cytoplasm] + L-Proline [cytoplasm]
   Genes: (proX [b2679]) and (proV [b2677]) and (proW [b2678])

238. L-proline reversible transport via proton symport (periplasm) (PROt2rpp)
   H+ [periplasm] + L-Proline [periplasm] <-> H+ [cytoplasm] + L-Proline [cytoplasm]
   Genes: proP [b4111]

239. Na+/Proline-L symporter (periplasm) (PROt4pp)
   Sodium [periplasm] + L-Proline [periplasm] -> Sodium [cytoplasm] + L-Proline [cytoplasm]
   Genes: putP [b1015]

240. psicoselysine transport via proton symport (periplasm) (PSCLYSt2pp)
   H+ [periplasm] + psicoselysine [periplasm] -> H+ [cytoplasm] + psicoselysine [cytoplasm]
   Genes: frlA [b3370]

241. putrescine transport via ABC system (periplasm) (PTRCabcpp), EC 3.6.3.31
   ATP [cytoplasm] + H2O [cytoplasm] + Putrescine [periplasm] -> ADP [cytoplasm] + H+ [cytoplasm] + Phosphate [cytoplasm] + Putrescine [cytoplasm]
   Genes: (potD [b1123]) and (potC [b1124]) and (potB [b1125]) and (potA [b1126]) or (ydcV [b1443]) and (ydcU [b1442]) and (ydcS [b1440]) and (ydcT [b1441]) or (potI [b0857]) and (potG [b0855]) and (potH [b0856]) and (potF [b0854])

242. putrescine/ornithine antiporter (periplasm) (PTRCORNt7pp)
   Ornithine [cytoplasm] + Putrescine [periplasm] <-> Putrescine [cytoplasm] + Ornithine [periplasm]
   Genes: potE [b0692]

243. arginine/ornithine antiporter (periplasm) (ARGORNt7pp)
   Ornithine [cytoplasm] + L-Arginine [periplasm] <-> L-Arginine [cytoplasm] + Ornithine [periplasm]
   Genes: ydgI [b1605]

244. Arginine/agmatine antiport (periplasm) (ARGAGMt7pp)
   Agmatine [cytoplasm] + L-Arginine [periplasm] <-> Agmatine [periplasm] + L-Arginine [cytoplasm]
   Genes: adiC [b4115]

245. L-arginine transport out via proton antiport (cytoplasm to periplasm) (ARGt3pp)
   H+ [periplasm] + L-Arginine [cytoplasm] -> H+ [cytoplasm] + L-Arginine [periplasm]
   Genes: argO [b2923]

246. L-arginine transport via ABC system (periplasm) (ARGabcpp), EC 3.6.3.21
   ATP [cytoplasm] + H2O [cytoplasm] + L-Arginine [periplasm] -> ADP [cytoplasm] + H+ [cytoplasm] + Phosphate [cytoplasm] + L-Arginine [cytoplasm]
   Genes: (artJ [b0860]) and (artM [b0861]) and (artI [b0863]) and (artP [b0864]) and (artQ [b0862]) or (argT [b2310]) and (hisM [b2307]) and (hisQ [b2308]) and (hisP [b2306])

247. ornithine transport via ABC system (periplasm) (ORNabcpp), EC 3.6.3.21
   ATP [cytoplasm] + H2O [cytoplasm] + Ornithine [periplasm] -> ADP [cytoplasm] + H+ [cytoplasm] + Phosphate [cytoplasm] + Ornithine [cytoplasm]
   Genes: (argT [b2310]) and (hisQ [b2308]) and (hisM [b2307]) and (hisP [b2306])

248. putrescine transport in via proton symport (PTRCt2pp)
   H+ [periplasm] + Putrescine [periplasm] -> H+ [cytoplasm] + Putrescine [cytoplasm]
   Genes: (puuP [b1296]) or (potE [b0692])

249. D-ribose transport via ABC system (periplasm) (RIBabcpp), EC 3.6.3.17
   ATP [cytoplasm] + H2O [cytoplasm] + D-Ribose [periplasm] -> ADP [cytoplasm] + H+ [cytoplasm] + Phosphate [cytoplasm] + D-Ribose [cytoplasm]
   Genes: (yjfF [b4231]) and (ytfR [b4485]) and (ytfQ [b4227]) and (ytfT [b4230]) or (alsA [b4087]) and (alsC [b4086]) and (alsB [b4088]) or (rbsC [b3750]) and (rbsA [b3749]) and (rbsD [b3748]) and (rbsB [b3751])

250. L-rhamnose transport via proton symport (periplasm) (RMNtpp)
   H+ [periplasm] + L-Rhamnose [periplasm] -> H+ [cytoplasm] + L-Rhamnose [cytoplasm]
   Genes: rhaT [b3907]

251. D-sorbitol transport via PEP:Pyr PTS (periplasm) (SBTptspp)
   Phosphoenolpyruvate [cytoplasm] + D-Sorbitol [periplasm] -> Pyruvate [cytoplasm] + D-Sorbitol 6-phosphate [cytoplasm]
   Genes: (ptsH [b2415]) and (srlE [b2703]) and (srlA [b2702]) and (ptsI [b2416]) and (srlB [b2704])

252. L-serine reversible transport via proton symport (periplasm) (SERt2rpp)
   H+ [periplasm] + L-Serine [periplasm] <-> H+ [cytoplasm] + L-Serine [cytoplasm]
   Genes: (sdaC [b2796]) or (tdcC [b3116])

253. L-serine via sodium symport (periplasm) (SERt4pp)
   Sodium [periplasm] + L-Serine [periplasm] -> Sodium [cytoplasm] + L-Serine [cytoplasm]
   Genes: sstT [b3089]

254. shikimate transport in via proton symport (periplasm) (SKMt2pp)
   H+ [periplasm] + Shikimate [periplasm] -> H+ [cytoplasm] + Shikimate [cytoplasm]
   Genes: shiA [b1981]

255. spermidine transport via ABC system (periplasm) (SPMDabcpp), EC 3.6.3.31
   ATP [cytoplasm] + H2O [cytoplasm] + Spermidine [periplasm] -> ADP [cytoplasm] + H+ [cytoplasm] + Phosphate [cytoplasm] + Spermidine [cytoplasm]
   Genes: (ydcU [b1442]) and (ydcV [b1443]) and (ydcS [b1440]) and (ydcT [b1441]) or (potD [b1123]) and (potC [b1124]) and (potB [b1125]) and (potA [b1126])

256. sulfoacetate transport via ABC system (periplasm) (SULFACabcpp)
   ATP [cytoplasm] + H2O [cytoplasm] + sulfoacetate [periplasm] -> ADP [cytoplasm] + H+ [cytoplasm] + Phosphate [cytoplasm] + sulfoacetate [cytoplasm]
   Genes: (ssuB [b0933]) and (ssuA [b0936]) and (ssuC [b0934])

257. taurine transport via ABC system (periplasm) (TAURabcpp), EC 3.6.3.36
   ATP [cytoplasm] + H2O [cytoplasm] + Taurine [periplasm] -> ADP [cytoplasm] + H+ [cytoplasm] + Phosphate [cytoplasm] + Taurine [cytoplasm]
   Genes: (tauC [b0367]) and (tauA [b0365]) and (tauB [b0366])

258. thiol:disulfide reductase (DsbC) (TDSR1)
   protein disulfide isomerase II (oxidized) [periplasm] + fused thiol:disulfide interchange protein (reduced) [cytoplasm] -> protein disulfide isomerase II (reduced) [periplasm] + fused thiol:disulfide interchange protein (oxidized) [cytoplasm]
   Genes: (dsbC [b2893]) and (dsbD [b4136])

259. thiol:disulfide reductase (DsbG) (TDSR2)
   fused thiol:disulfide interchange protein (reduced) [cytoplasm] + periplasmic disulfide isomerase/thiol-disulphide oxidase (oxidized) [periplasm] -> fused thiol:disulfide interchange protein (oxidized) [cytoplasm] + periplasmic disulfide isomerase/thiol-disulphide oxidase (reduced) [periplasm]
   Genes: (dsbD [b4136]) and (dsbG [b0604])

260. thymidine transport in via proton symport (periplasm) (THMDt2pp)
   H+ [periplasm] + Thymidine [periplasm] -> H+ [cytoplasm] + Thymidine [cytoplasm]
   Genes: (nupG [b2964]) or (nupC [b2393])

261. thymidine transport in via proton symport, reversible (periplasm) (THMDt2rpp)
   H+ [periplasm] + Thymidine [periplasm] <-> H+ [cytoplasm] + Thymidine [cytoplasm]
   Genes: xapB [b2406]

262. thiamine transport via ABC system (periplasm) (THMabcpp)
   ATP [cytoplasm] + H2O [cytoplasm] + Thiamin [periplasm] -> ADP [cytoplasm] + H+ [cytoplasm] + Phosphate [cytoplasm] + Thiamin [cytoplasm]
   Genes: (thiQ [b0066]) and (thiP [b0067]) and (thiB [b0068])

263. thymine transport out via proton antiport (periplasm) (THYMt3pp)
   H+ [periplasm] + Thymine [cytoplasm] -> H+ [cytoplasm] + Thymine [periplasm]

264. trehalose transport via PEP:Pyr PTS (periplasm) (TREptspp), EC 2.7.1.69
   Phosphoenolpyruvate [cytoplasm] + Trehalose [periplasm] -> Pyruvate [cytoplasm] + alpha,alpha'-Trehalose 6-phosphate [cytoplasm]
   Genes: (ptsH [b2415]) and (crr [b2417]) and (ptsI [b2416]) and (treB [b4240])

265. L-tryptophan reversible transport via proton symport (periplasm) (TRPt2rpp)
   H+ [periplasm] + L-Tryptophan [periplasm] <-> H+ [cytoplasm] + L-Tryptophan [cytoplasm]
   Genes: (aroP [b0112]) or (tnaB [b3709]) or (mtr [b3161])

266. L-tyrosine reversible transport via proton symport (periplasm) (TYRt2rpp)
   H+ [periplasm] + L-Tyrosine [periplasm] <-> H+ [cytoplasm] + L-Tyrosine [cytoplasm]
   Genes: (tyrP [b1907]) or (pheP [b0576]) or (aroP [b0112])

267. uracil transport in via proton symport (periplasm) (URAt2pp)
   H+ [periplasm] + Uracil [periplasm] -> H+ [cytoplasm] + Uracil [cytoplasm]
   Genes: uraA [b2497]

268. uracil transport in via proton symport, reversible (periplasm) (URAt2rpp)
   H+ [periplasm] + Uracil [periplasm] <-> H+ [cytoplasm] + Uracil [cytoplasm]
   Genes: rutG [b1006]

269. Urea transport via facilitate diffusion (periplasm) (UREAtpp)
   Urea [periplasm] <-> Urea [cytoplasm]
   Genes: glpF [b3927]

270. uridine transport in via proton symport (periplasm) (URIt2pp)
   H+ [periplasm] + Uridine [periplasm] -> H+ [cytoplasm] + Uridine [cytoplasm]
   Genes: (nupG [b2964]) or (nupC [b2393])

271. uridine transport in via proton symport, reversible (periplasm) (URIt2rpp)
   H+ [periplasm] + Uridine [periplasm] <-> H+ [cytoplasm] + Uridine [cytoplasm]
   Genes: xapB [b2406]

272. L-valine transport via ABC system (periplasm) (VALabcpp)
   ATP [cytoplasm] + H2O [cytoplasm] + L-Valine [periplasm] -> ADP [cytoplasm] + H+ [cytoplasm] + Phosphate [cytoplasm] + L-Valine [cytoplasm]
   Genes: (livG [b3455]) and (livF [b3454]) and (livJ [b3460]) and (livH [b3457]) and (livM [b3456])

273. L-valine reversible transport via proton symport (periplasm) (VALt2rpp)
   H+ [periplasm] + L-Valine [periplasm] <-> H+ [cytoplasm] + L-Valine [cytoplasm]
   Genes: brnQ [b0401]

274. xanthine transport in via proton symport (periplasm) (XANt2pp)
   H+ [periplasm] + Xanthine [periplasm] -> H+ [cytoplasm] + Xanthine [cytoplasm]
   Genes: xanP [b3654]

275. xanthine reversible transport (periplasm) (XANtpp)
   Xanthine [periplasm] <-> Xanthine [cytoplasm]

276. Xanthosine transport via proton symport (periplasm) (XTSNt2rpp)
   H+ [periplasm] + Xanthosine [periplasm] <-> H+ [cytoplasm] + Xanthosine [cytoplasm]
   Genes: xapB [b2406]

277. L-xylulose transport in via proton symport (periplasm) (XYLUt2pp)
   H+ [periplasm] + L-Xylulose [periplasm] -> H+ [cytoplasm] + L-Xylulose [cytoplasm]
   Genes: (yiaM [b3577]) and (yiaN [b3578]) and (yiaO [b3579])

278. D-xylose transport via ABC system (periplasm) (XYLabcpp)
   ATP [cytoplasm] + H2O [cytoplasm] + D-Xylose [periplasm] -> ADP [cytoplasm] + H+ [cytoplasm] + Phosphate [cytoplasm] + D-Xylose [cytoplasm]
   Genes: (xylH [b3568]) and (xylF [b3566]) and (xylG [b3567])

279. D-xylose transport in via proton symport (periplasm) (XYLt2pp)
   H+ [periplasm] + D-Xylose [periplasm] -> H+ [cytoplasm] + D-Xylose [cytoplasm]
   Genes: xylE [b4031]

280. L-arabinose transport via ABC system (periplasm) (ARBabcpp), EC 3.6.3.17
   ATP [cytoplasm] + H2O [cytoplasm] + L-Arabinose [periplasm] -> ADP [cytoplasm] + H+ [cytoplasm] + Phosphate [cytoplasm] + L-Arabinose [cytoplasm]
   Genes: (araG [b1900]) and (araH [b4460]) and (araF [b1901])

281. L-arabinose transport via proton symport (periplasm) (ARBt2rpp)
   H+ [periplasm] + L-Arabinose [periplasm] <-> H+ [cytoplasm] + L-Arabinose [cytoplasm]
   Genes: araE [b2841]

282. L-arabinose transport via proton antiport (periplasm) (ARBt3ipp)
   H+ [periplasm] + L-Arabinose [cytoplasm] -> H+ [cytoplasm] + L-Arabinose [periplasm]
   Genes: ydeA [b1528]

283. Lysine/Cadaverine antiporter (periplasm) (CADVtpp)
   H+ [periplasm] + 1,5-Diaminopentane [cytoplasm] + L-Lysine [periplasm] -> H+ [cytoplasm] + 1,5-Diaminopentane [periplasm] + L-Lysine [cytoplasm]
   Genes: cadB [b4132]

284. L-lysine transport out via proton antiport (cytoplasm to periplasm) (LYSt3pp)
   H+ [periplasm] + L-Lysine [cytoplasm] -> H+ [cytoplasm] + L-Lysine [periplasm]
   Genes: argO [b2923]

285. L-lysine transport via ABC system (periplasm) (LYSabcpp), EC 3.6.3.21
   ATP [cytoplasm] + H2O [cytoplasm] + L-Lysine [periplasm] -> ADP [cytoplasm] + H+ [cytoplasm] + Phosphate [cytoplasm] + L-Lysine [cytoplasm]
   Genes: (argT [b2310]) and (hisM [b2307]) and (hisQ [b2308]) and (hisP [b2306])

286. L-lysine transport in via proton symport (periplasm) (LYSt2pp)
   H+ [periplasm] + L-Lysine [periplasm] -> H+ [cytoplasm] + L-Lysine [cytoplasm]
   Genes: lysP [b2156]

287. D-carnitine transport via ABC system (periplasm) (CRNDabcpp)
   ATP [cytoplasm] + H2O [cytoplasm] + D-Carnitine [periplasm] -> ADP [cytoplasm] + H+ [cytoplasm] + Phosphate [cytoplasm] + D-Carnitine [cytoplasm]
   Genes: (proV [b2677]) and (proX [b2679]) and (proW [b2678])

288. D-carnitine outward transport (H+ antiport) (CRNDt2rpp)
   H+ [periplasm] + D-Carnitine [periplasm] <-> H+ [cytoplasm] + D-Carnitine [cytoplasm]
   Genes: proP [b4111]

289. L-carnitine/D-carnitine antiporter (periplasm) (CRNt8pp)
   D-Carnitine [cytoplasm] + L-Carnitine [periplasm] -> L-Carnitine [cytoplasm] + D-Carnitine [periplasm]
   Genes: caiT [b0040]

290. L-cysteine export via ABC system (cytoplasm to periplasm) (CYSabc2pp), EC 3.6.3.21
   ATP [cytoplasm] + H2O [cytoplasm] + L-Cysteine [cytoplasm] -> ADP [cytoplasm] + H+ [cytoplasm] + Phosphate [cytoplasm] + L-Cysteine [periplasm]
   Genes: (cydD [b0887]) and (cydC [b0886])

291. L-cysteine uptake via ABC system (periplasm) (CYSabcpp), EC 3.6.3.21
   ATP [cytoplasm] + H2O [cytoplasm] + L-Cysteine [periplasm] -> ADP [cytoplasm] + H+ [cytoplasm] + Phosphate [cytoplasm] + L-Cysteine [cytoplasm]

292. L-cysteine export via facilitated transport (CYStpp)
   L-Cysteine [cytoplasm] -> L-Cysteine [periplasm]
   Genes: (eamB [b2578]) or (eamA [b1533])

293. formate transport via proton symport (uptake only, periplasm) (FORt2pp)
   H+ [periplasm] + Formate [periplasm] -> H+ [cytoplasm] + Formate [cytoplasm]
   Genes: (focA [b0904]) or (focB [b2492])

294. formate transport via diffusion (cytoplasm to periplasm) (FORtppi)
   Formate [cytoplasm] -> Formate [periplasm]
   Genes: (focA [b0904]) or (focB [b2492])

295. glutathione export via ABC system (cytoplasm to periplasm) (GTHRDabc2pp)
   ATP [cytoplasm] + H2O [cytoplasm] + Reduced glutathione [cytoplasm] -> ADP [cytoplasm] + H+ [cytoplasm] + Phosphate [cytoplasm] + Reduced glutathione [periplasm]
   Genes: (cydD [b0887]) and (cydC [b0886])

296. Reduced glutathione via ABC system (periplasm) (GTHRDabcpp)
   ATP [cytoplasm] + H2O [cytoplasm] + Reduced glutathione [periplasm] -> ADP [cytoplasm] + H+ [cytoplasm] + Phosphate [cytoplasm] + Reduced glutathione [cytoplasm]
   Genes: (gsiA [b0829]) and (gsiD [b0832]) and (gsiC [b0831]) and (gsiB [b0830])

297. Indole transport via proton symport, irreversible (periplasm) (INDOLEt2pp)
   H+ [cytoplasm] + Indole [cytoplasm] -> H+ [periplasm] + Indole [periplasm]
   Genes: acrE [b3265] and acrF [b3266]

298. Indole transport via proton symport, reversible (periplasm) (INDOLEt2rpp)
   H+ [periplasm] + Indole [periplasm] <-> H+ [cytoplasm] + Indole [cytoplasm]
   Genes: mtr [b3161]

299. Lactose transport via proton aniport (periplasm) (LCTSt3ipp)
   H+ [periplasm] + Lactose [cytoplasm] -> H+ [cytoplasm] + Lactose [periplasm]
   Genes: (setB [b2170]) or (ydeA [b1528]) or (setA [b0070])

300. Lactose transport via proton symport (periplasm) (LCTStpp)
   H+ [periplasm] + Lactose [periplasm] <-> H+ [cytoplasm] + Lactose [cytoplasm]
   Genes: lacY [b0343]

301. melibiose transport in via symport (periplasm) (MELIBt2pp)
   H+ [periplasm] + Melibiose [periplasm] -> H+ [cytoplasm] + Melibiose [cytoplasm]
   Genes: melB [b4120]

302. melibiose transport in via antiport (periplasm) (MELIBt3ipp)
   H+ [periplasm] + Melibiose [cytoplasm] -> H+ [cytoplasm] + Melibiose [periplasm]
   Genes: ydeA [b1528]

303. L-threonine transport via ABC system (periplasm) (THRabcpp)
   ATP [cytoplasm] + H2O [cytoplasm] + L-Threonine [periplasm] -> ADP [cytoplasm] + H+ [cytoplasm] + Phosphate [cytoplasm] + L-Threonine [cytoplasm]
   Genes: (livG [b3455]) and (livF [b3454]) and (livH [b3457]) and (livJ [b3460]) and (livM [b3456])

304. L-threonine efflux transport via proton antiport (periplasm) (THRt2pp)
   H+ [periplasm] + L-Threonine [cytoplasm] -> H+ [cytoplasm] + L-Threonine [periplasm]
   Genes: (rhtA [b0813]) or (rhtC [b3823])

305. L-threonine reversible transport via proton symport (periplasm) (THRt2rpp)
   H+ [periplasm] + L-Threonine [periplasm] <-> H+ [cytoplasm] + L-Threonine [cytoplasm]
   Genes: tdcC [b3116]

306. L-threonine  via sodium symport (periplasm) (THRt4pp)
   Sodium [periplasm] + L-Threonine [periplasm] -> Sodium [cytoplasm] + L-Threonine [cytoplasm]
   Genes: sstT [b3089]